Glutamate metabolism in Bacteroides fragilis NCTC 9343
Subsystem of AGORA2 Bacteroides fragilis NCTC 9343, a genome-scale metabolic model of Bacteroides fragilis NCTC 9343, version 2.01. It holds 9 reactions and 9 genes.

reaction | equation | compartment | EC | gene rule | PMID
glutamate racemase | D-Glutamate <-> L-glutamate | cytosol | 5.1.1.3 | 272559.17.440.peg | -
L-Alanine Transaminase | 2-Oxoglutarate + L-alanine <-> L-glutamate + Pyruvate | cytosol | 2.6.1.2 | 272559.17.1561.peg | -
Glutamine Synthetase | ATP + L-glutamate + Ammonium -> ADP + L-glutamine + H+ + phosphate | cytosol | 6.3.1.2 | 272559.17.2345_18.peg or 272559.17.945_19.peg | -
glutaminase | L-glutamine + H2O -> L-glutamate + Ammonium | cytosol | 1.4.1.13, 1.4.7.1, 3.5.1.2, 3.5.1.38, 4.3.3.6, 6.3.4.2, 6.3.5.2, 6.3.5.4, 6.3.5.5 | 272559.17.389.peg | -
Glutamate Decarboxylase | L-glutamate + H+ -> 4-Aminobutanoate + CO2 | cytosol | 4.1.1.15 | 6666666.58860.peg.395 | -
L-Glutamate:NADP+ oxidoreductase (transaminating) | 2 L-glutamate + NADP+ <-> 2-Oxoglutarate + L-glutamine + H+ + NADPH | cytosol | 1.4.1.13 | 6666666.58860.peg.936 | -
glutamate synthase (NADPH) | 2-Oxoglutarate + L-glutamine + H+ + NADPH -> 2 L-glutamate + NADP+ | cytosol | 1.4.1.13 | 6666666.58860.peg.936 | -
1-pyrroline-5-carboxylate dehydrogenase | 1-Pyrroline-5-carboxylate + 2 H2O + NAD+ -> L-glutamate + H+ + NADH | cytosol | 1.5.1.12 | 6666666.58860.peg.3754 or 6666666.58860.peg.3755 | -
1-pyrroline-5-carboxylate dehydrogenase | L-Glutamate 5-semialdehyde + H2O + NAD+ -> L-glutamate + 2 H+ + NADH | cytosol | 1.5.1.12 | 6666666.58860.peg.3754 or 6666666.58860.peg.3755 | -